Pathway: Quorum sensing - Geobacillus sp. Y412MC61
KEGG pathway gyc02024
Organism: Geobacillus sp. Y412MC61 (Prokaryotes > Bacteria > Bacilli > Geobacillus)
Projected from a reference pathway through KEGG orthologs, so not all of it need apply to this organism.
Class: Cellular Processes > Cellular community - prokaryotes

## Interactions and regulation (reference wiring, genes placed by orthology)
* GYMC61_0583 [luxS] is linked to R-THMF (relation type not given).
* GYMC61_3444 [spo0F] activates GYMC61_0256 [spo0A] by phosphorylation.
* GYMC61_0911 [spo0B] activates GYMC61_0256 [spo0A] by phosphorylation.
* GYMC61_1158 [nisA] is linked to GYMC61_1167 [nisK] (relation type not given).
* GYMC61_1167 [nisK] activates GYMC61_1166 [nisR] by phosphorylation.
* GYMC61_1166 [nisR] induces expression of GYMC61_1158 [nisA], GYMC61_1167 [nisK], GYMC61_1166 [nisR], GYMC61_1168 [nisI], GYMC61_1171 [nisF], GYMC61_1170 [nisE] and GYMC61_1169 [nisG].

## Genes
* GYMC61_0583: quorum-sensing autoinducer 2 (AI-2), LuxS [K07173; EC 4.4.1.21]
* GYMC61_2103: RNA chaperone Hfq [K03666]
* GYMC61_0476: anthranilate synthase component I [K01657; EC 4.1.3.27]
* GYMC61_2302: Extracellular ligand-binding receptor [K01999]
* GYMC61_2504: Extracellular ligand-binding receptor [K01999]
* GYMC61_3057: Extracellular ligand-binding receptor [K01999]
* GYMC61_3105: Extracellular ligand-binding receptor [K01999]
* GYMC61_2303: inner-membrane translocator [K01997]
* GYMC61_2500: inner-membrane translocator [K01997]
* GYMC61_3056: inner-membrane translocator [K01997]
* GYMC61_3104: inner-membrane translocator [K01997]
* GYMC61_2304: inner-membrane translocator [K01998]
* GYMC61_2501: inner-membrane translocator [K01998]
* GYMC61_3055: inner-membrane translocator [K01998]
* GYMC61_3103: inner-membrane translocator [K01998]
* GYMC61_2305: ABC transporter related protein [K01995]
* GYMC61_2502: ABC transporter related protein [K01995]
* GYMC61_3054: ABC transporter related protein [K01995]
* GYMC61_3102: ABC transporter related protein [K01995]
* GYMC61_2306: ABC transporter related protein [K01996]
* GYMC61_2503: ABC transporter related protein [K01996]
* GYMC61_3053: ABC transporter related protein [K01996]
* GYMC61_3101: ABC transporter related protein [K01996]
* GYMC61_2682: beta-lactamase domain protein [K13075; EC 3.1.1.81]
* GYMC61_0734: AMP-dependent synthetase and ligase [K01897; EC 6.2.1.3]
* GYMC61_0827: AMP-dependent synthetase and ligase [K01897; EC 6.2.1.3]
* GYMC61_1472: O-succinylbenzoate-CoA ligase [K01897; EC 6.2.1.3]
* GYMC61_1803: AMP-dependent synthetase and ligase [K01897; EC 6.2.1.3]
* GYMC61_2975: AMP-dependent synthetase and ligase [K01897; EC 6.2.1.3]
* GYMC61_1579: putative transcriptional regulator, Crp/Fnr family [K10914]
* GYMC61_0385: riboflavin biosynthesis protein RibD [K11752; EC 3.5.4.26, 1.1.1.193]
* GYMC61_2509: protein of unknown function DUF606 [K09936]
* GYMC61_1612: extracellular solute-binding protein family 5 [K15580]
* GYMC61_2742: extracellular solute-binding protein family 5 [K15580]
* GYMC61_1613: binding-protein-dependent transport systems inner membrane component [K15581]
* GYMC61_2746: binding-protein-dependent transport systems inner membrane component [K15581]
* GYMC61_1614: binding-protein-dependent transport systems inner membrane component [K15582]
* GYMC61_2745: binding-protein-dependent transport systems inner membrane component [K15582]
* GYMC61_1615: oligopeptide/dipeptide ABC transporter, ATPase subunit [K15583]
* GYMC61_2744: oligopeptide/dipeptide ABC transporter, ATPase subunit [K15583]
* GYMC61_1616: ABC transporter related protein [K10823]
* GYMC61_1352: extracellular solute-binding protein family 5 [K02035]
* GYMC61_1353: binding-protein-dependent transport systems inner membrane component [K02033]
* GYMC61_1354: binding-protein-dependent transport systems inner membrane component [K02034]
* GYMC61_2743: oligopeptide/dipeptide ABC transporter, ATPase subunit [K02032]
* GYMC61_2629: membrane protein insertase, YidC/Oxa1 family [K03217]
* GYMC61_3560: membrane protein insertase, YidC/Oxa1 family [K03217]
* GYMC61_1482: ComK family protein [K02250]
* GYMC61_0935: protein-export membrane protein SecD [K12257]
* GYMC61_0092: preprotein translocase, SecE subunit [K03073]
* GYMC61_3127: preprotein translocase, SecG subunit [K03075]
* GYMC61_0127: preprotein translocase, SecY subunit [K03076]
* GYMC61_0931: preprotein translocase, YajC subunit [K03210]
* GYMC61_3195: preprotein translocase, SecA subunit [K03070; EC 7.4.2.8]
* GYMC61_3262: preprotein translocase, SecA subunit [K03070; EC 7.4.2.8]
* GYMC61_1976: signal recognition particle-docking protein FtsY [K03110]
* GYMC61_1978: signal recognition particle protein [K03106; EC 3.6.5.4]
* GYMC61_3240: two component transcriptional regulator, LuxR family [K07692]
* GYMC61_3444: response regulator receiver protein [K02490]
* GYMC61_0911: stage 0 sporulation protein B (sporulation initiation phosphoprotein) [K06375; EC 2.7.-.-]
* GYMC61_0256: sporulation transcriptional activator Spo0A [K07699]
* GYMC61_0668: transcriptional regulator, XRE family [K20480]
* GYMC61_1158: lantibiotic precursor [K20482]
* GYMC61_1167: integral membrane sensor signal transduction histidine kinase [K20487; EC 2.7.13.3]
* GYMC61_1166: two component transcriptional regulator, winged helix family [K20488]
* GYMC61_1168: SpaI [K20489]
* GYMC61_1171: ABC transporter related protein [K20490]
* GYMC61_1170: putative SpaE [K20491]
* GYMC61_1169: lantibiotic ABC transporter (permease) [K20492]
